Pathway: Carbon metabolism - Halobaculum rubrum
KEGG pathway hrm01200
Organism: Halobaculum rubrum (Prokaryotes > Archaea > Methanobacteriota > Halobaculum)
Genes are placed on KEGG's reference pathway by orthology. The organism may not use every step.
Class: Pathway map

## Citrate cycle (TCA cycle, Krebs cycle) (module M00009, complete in this genome)
Step 1: Acetyl-CoA + Oxaloacetate <=> Citrate. Citrate + CoA <=> Acetyl-CoA + H2O + Oxaloacetate (R00351, EC 2.3.3.1, 2.3.3.5). Catalysed by citrate synthase: K6T25_04590.
Step 2: Citrate => Isocitrate. Citrate <=> cis-Aconitate + H2O (R01325, EC 4.2.1.3). Catalysed by aconitate hydratase: K6T25_08125. Then: Isocitrate <=> cis-Aconitate + H2O (R01900, EC 4.2.1.3). Catalysed by aconitate hydratase: K6T25_08125. Alternatively: Citrate <=> Isocitrate (R01324, EC 4.2.1.3). Catalysed by aconitate hydratase: K6T25_08125.
Step 3: Isocitrate => 2-Oxoglutarate. Isocitrate + NADP+ <=> Oxalosuccinate + NADPH + H+ (R01899, EC 1.1.1.42). Catalysed by isocitrate dehydrogenase: icd (K6T25_02830). Then: Oxalosuccinate <=> 2-Oxoglutarate + CO2 (R00268, EC 1.1.1.42). Catalysed by isocitrate dehydrogenase: icd. Alternatively: Isocitrate + NADP+ <=> 2-Oxoglutarate + CO2 + NADPH + H+ (R00267, EC 1.1.1.42). Catalysed by isocitrate dehydrogenase: icd.
Step 4: 2-Oxoglutarate + Enzyme N6-(lipoyl)lysine => [Dihydrolipoyllysine-residue succinyltransferase] S-succinyldihydrolipoyllysine. Reaction R00621 then R03316 or R01700. No gene is listed for this step.
Step 5: [Dihydrolipoyllysine-residue succinyltransferase] S-succinyldihydrolipoyllysine => Succinyl-CoA + Enzyme N6-(dihydrolipoyl)lysine. Reaction R02570. No gene is listed for this step.
Step 6: Enzyme N6-(dihydrolipoyl)lysine => Enzyme N6-(lipoyl)lysine. Enzyme N6-(dihydrolipoyl)lysine + NAD+ <=> Enzyme N6-(lipoyl)lysine + NADH + H+ (R07618, EC 1.8.1.4). Catalysed by dihydrolipoyl dehydrogenase: lpdA (K6T25_07870).
- Alternative to steps 4-5: 2-Oxoglutarate <=> Succinyl-CoA. 2 Reduced ferredoxin + Succinyl-CoA + CO2 + 2 H+ <=> 2 Oxidized ferredoxin + 2-Oxoglutarate + CoA (R01197, EC 1.2.7.11, 1.2.7.3). Catalysed by 2-oxoglutarate/2-oxoacid ferredoxin oxidoreductase subunit alpha: K6T25_03555; 2-oxoglutarate/2-oxoacid ferredoxin oxidoreductase subunit beta: K6T25_03560.
Step 7: Succinyl-CoA <=> Succinate. ATP + Succinate + CoA <=> ADP + Orthophosphate + Succinyl-CoA (R00405, EC 6.2.1.5). Catalysed by succinyl-CoA synthetase alpha subunit: sucD (K6T25_09670); succinyl-CoA synthetase beta subunit: sucC (K6T25_09675).
Step 8: Succinate <=> Fumarate. Quinone + Succinate <=> Hydroquinone + Fumarate (R02164, EC 1.3.5.1). Catalysed by succinate dehydrogenase flavoprotein subunit: K6T25_12135; succinate dehydrogenase iron-sulfur subunit: K6T25_12140; succinate dehydrogenase cytochrome b subunit: sdhC (K6T25_12150); succinate dehydrogenase membrane anchor subunit: K6T25_12145.
Step 9: Fumarate <=> (S)-Malate. (S)-Malate <=> Fumarate + H2O (R01082, EC 4.2.1.2). Catalysed by fumarate hydratase, class II: K6T25_14285.
Step 10: (S)-Malate <=> Oxaloacetate. (S)-Malate + NAD+ <=> Oxaloacetate + NADH + H+ (R00342, EC 1.1.1.37). Catalysed by malate dehydrogenase: K6T25_06590.

## Glycolysis, core module involving three-carbon compounds (module M00002, complete in this genome)
Step 1: Glycerone phosphate <=> D-Glyceraldehyde 3-phosphate. D-Glyceraldehyde 3-phosphate <=> Glycerone phosphate (R01015, EC 5.3.1.1). Catalysed by triosephosphate isomerase (TIM): tpiA (K6T25_12315).
Step 2: D-Glyceraldehyde 3-phosphate <=> 3-Phospho-D-glyceroyl phosphate. D-Glyceraldehyde 3-phosphate + Orthophosphate + NAD+ <=> 3-Phospho-D-glyceroyl phosphate + NADH + H+ (R01061, EC 1.2.1.12, 1.2.1.59). Catalysed by glyceraldehyde 3-phosphate dehydrogenase (phosphorylating): gap (K6T25_03950); glyceraldehyde-3-phosphate dehydrogenase (NAD(P)+) (phosphorylating): K6T25_03305. Alternatively: D-Glyceraldehyde 3-phosphate + Orthophosphate + NADP+ <=> 3-Phospho-D-glyceroyl phosphate + NADPH + H+ (R01063, EC 1.2.1.59). Catalysed by glyceraldehyde-3-phosphate dehydrogenase (NAD(P)+) (phosphorylating): K6T25_03305.
Step 3: 3-Phospho-D-glyceroyl phosphate <=> 3-Phospho-D-glycerate. ATP + 3-Phospho-D-glycerate <=> ADP + 3-Phospho-D-glyceroyl phosphate (R01512, EC 2.7.2.3). Catalysed by phosphoglycerate kinase: K6T25_03295.
Step 4: 3-Phospho-D-glycerate <=> 2-Phospho-D-glycerate. 2-Phospho-D-glycerate <=> 3-Phospho-D-glycerate (R01518, EC 5.4.2.12). Catalysed by 2,3-bisphosphoglycerate-independent phosphoglycerate mutase: gpmI (K6T25_03075); 2,3-bisphosphoglycerate-independent phosphoglycerate mutase: K6T25_13735.
Step 5: 2-Phospho-D-glycerate <=> Phosphoenolpyruvate. 2-Phospho-D-glycerate <=> Phosphoenolpyruvate + H2O (R00658, EC 4.2.1.11). Catalysed by enolase 1/2/3: K6T25_14025.
Step 6: Phosphoenolpyruvate => Pyruvate. ATP + Pyruvate <=> ADP + Phosphoenolpyruvate (R00200, EC 2.7.1.40). Catalysed by pyruvate kinase: pyk (K6T25_03040).

## Semi-phosphorylative Entner-Doudoroff pathway, gluconate => glycerate-3P (module M00308, complete in this genome)
Step 1: D-Gluconic acid => 2-Dehydro-3-deoxy-D-gluconate. D-Gluconic acid <=> 2-Dehydro-3-deoxy-D-gluconate + H2O (R01538, EC 4.2.1.140). Catalysed by gluconate/galactonate dehydratase: K6T25_11995.
Step 2: 2-Dehydro-3-deoxy-D-gluconate => 2-Dehydro-3-deoxy-6-phospho-D-gluconate. ATP + 2-Dehydro-3-deoxy-D-gluconate <=> ADP + 2-Dehydro-3-deoxy-6-phospho-D-gluconate (R01541, EC 2.7.1.45). Catalysed by 2-dehydro-3-deoxygluconokinase: K6T25_03330.
Step 3: 2-Dehydro-3-deoxy-6-phospho-D-gluconate <=> D-Glyceraldehyde 3-phosphate + Pyruvate (R05605, EC 4.1.2.14). Catalysed by 2-dehydro-3-deoxyphosphogluconate aldolase / (4S)-4-hydroxy-2-oxoglutarate aldolase: K6T25_09795.
Step 4: D-Glyceraldehyde 3-phosphate <=> 3-Phospho-D-glyceroyl phosphate. Reaction R01061 (gap, K6T25_03305), as in step 2 of module M00002. Alternatively: Reaction R01063 (K6T25_03305), as in step 2 of module M00002.
Step 5: 3-Phospho-D-glyceroyl phosphate <=> 3-Phospho-D-glycerate. Reaction R01512 (K6T25_03295), as in step 3 of module M00002.

## Glyoxylate cycle (module M00012, complete in this genome)
Step 1: Acetyl-CoA + Oxaloacetate <=> Citrate. Reaction R00351 (K6T25_04590), as in step 1 of module M00009.
Step 2: Citrate => cis-Aconitate. Reaction R01325 (K6T25_08125), as in step 2 of module M00009.
Step 3: cis-Aconitate => Isocitrate. Reaction R01900 (K6T25_08125), as in step 2 of module M00009.
Step 4: Isocitrate => Glyoxylate. Isocitrate <=> Succinate + Glyoxylate (R00479, EC 4.1.3.1). Catalysed by isocitrate/methylisocitrate lyase: aceA (K6T25_03880).
Step 5: Acetyl-CoA + Glyoxylate => (S)-Malate. L-Malyl-CoA <=> Acetyl-CoA + Glyoxylate (R00473, EC 4.1.3.24). Catalysed by bifunctional (S)-malyl-CoA lyase/thioesterase: K6T25_15035. Then: L-Malyl-CoA + H2O <=> (S)-Malate + CoA (R10612, EC 3.1.2.30). Catalysed by bifunctional (S)-malyl-CoA lyase/thioesterase: K6T25_15035.
Step 6: (S)-Malate <=> Oxaloacetate. Reaction R00342 (K6T25_06590), as in step 10 of module M00009.

## Glycine cleavage system (module M00621, complete in this genome)
Step 1: Glycine + Lipoylprotein <=> [Protein]-S8-aminomethyldihydrolipoyllysine + CO2 (R03425, EC 1.4.4.2). Catalysed by glycine cleavage system P protein (glycine dehydrogenase) subunit 1: gcvPA (K6T25_03920); glycine cleavage system P protein (glycine dehydrogenase) subunit 2: gcvPB (K6T25_03915).
Step 2: [Protein]-S8-aminomethyldihydrolipoyllysine + Tetrahydrofolate <=> Dihydrolipoylprotein + 5,10-Methylenetetrahydrofolate + Ammonia (R04125, EC 2.1.2.10). Catalysed by glycine cleavage system T protein (aminomethyltransferase): K6T25_03940, K6T25_04345.
Step 3: Dihydrolipoylprotein => Lipoylprotein. Dihydrolipoylprotein + NAD+ <=> Lipoylprotein + NADH + H+ (R03815, EC 1.8.1.4). Catalysed by dihydrolipoyl dehydrogenase: lpdA.
Step 4: From the substrate of step 2: Glycine + Tetrahydrofolate => Ammonia + 5,10-Methylenetetrahydrofolate. Glycine + Tetrahydrofolate + NAD+ <=> 5,10-Methylenetetrahydrofolate + Ammonia + CO2 + NADH + H+ (R01221, EC 1.4.1.27). Catalysed by glycine cleavage system P protein (glycine dehydrogenase) subunit 1: gcvPA; glycine cleavage system P protein (glycine dehydrogenase) subunit 2: gcvPB; dihydrolipoyl dehydrogenase: lpdA; glycine cleavage system T protein (aminomethyltransferase): K6T25_03940, K6T25_04345; glycine cleavage system H protein: gcvH (K6T25_03935).

## Propanoyl-CoA metabolism, propanoyl-CoA => succinyl-CoA (module M00741, complete in this genome)
Step 1: Propanoyl-CoA => (S)-Methylmalonyl-CoA. ATP + Propanoyl-CoA + HCO3- <=> ADP + Orthophosphate + (S)-Methylmalonyl-CoA (R01859, EC 6.4.1.3). Catalysed by acetyl-CoA/propionyl-CoA/long-chain acyl-CoA carboxylase, biotin carboxylase, biotin carboxyl carrier protein: K6T25_00100; acetyl-CoA/propionyl-CoA carboxylase carboxyl transferase subunit: K6T25_00090; acetyl-CoA/propionyl-CoA carboxylase, PccX subunit: K6T25_00095.
Step 2: (S)-Methylmalonyl-CoA => (R)-Methylmalonyl-CoA. (R)-Methylmalonyl-CoA <=> (S)-Methylmalonyl-CoA (R02765, EC 5.1.99.1). Catalysed by methylmalonyl-CoA/ethylmalonyl-CoA epimerase: mce (K6T25_10960).
Step 3: (R)-Methylmalonyl-CoA <=> Succinyl-CoA (R00833, EC 5.4.99.2). Catalysed by methylmalonyl-CoA mutase, N-terminal domain: K6T25_05585, K6T25_10965; methylmalonyl-CoA mutase, C-terminal domain: K6T25_03370.

## Dicarboxylate-hydroxybutyrate cycle (module M00374, partly present)
Step 1: Acetyl-CoA <=> Pyruvate. 2 Reduced ferredoxin + Acetyl-CoA + CO2 + 2 H+ <=> 2 Oxidized ferredoxin + Pyruvate + CoA (R01196, EC 1.2.7.1, 1.2.7.11). Catalysed by pyruvate ferredoxin oxidoreductase alpha subunit: K6T25_12400; pyruvate ferredoxin oxidoreductase beta subunit: K6T25_12395; 2-oxoglutarate/2-oxoacid ferredoxin oxidoreductase subunit alpha: K6T25_03555; 2-oxoglutarate/2-oxoacid ferredoxin oxidoreductase subunit beta: K6T25_03560.
Step 2: Pyruvate => Phosphoenolpyruvate. ATP + Pyruvate + H2O <=> AMP + Phosphoenolpyruvate + Orthophosphate (R00199, EC 2.7.9.2). Catalysed by pyruvate, water dikinase: ppsA (K6T25_00940).
Step 3: Phosphoenolpyruvate => Oxaloacetate. Orthophosphate + Oxaloacetate <=> H2O + Phosphoenolpyruvate + CO2 (R00345, EC 4.1.1.31). Catalysed by phosphoenolpyruvate carboxylase: ppc (K6T25_09250).
Step 4: Oxaloacetate <=> (S)-Malate. Reaction R00342 (K6T25_06590), as in step 10 of module M00009.
Step 5: (S)-Malate <=> Fumarate. Reaction R01082 (K6T25_14285), as in step 9 of module M00009.
Step 6: Fumarate <=> Succinate. Reaction R02164 (K6T25_12135, K6T25_12140, sdhC, K6T25_12145), as in step 8 of module M00009.
Step 7: Succinate <=> Succinyl-CoA. Reaction R00405 (sucD, sucC), as in step 7 of module M00009.
Step 8: Succinyl-CoA => Succinate semialdehyde. Reaction R09280. No gene is listed for this step.
Step 9: Succinate semialdehyde <=> 4-Hydroxybutanoic acid. Reaction R09281. No gene is listed for this step.
Step 10: 4-Hydroxybutanoic acid => 4-Hydroxybutyryl-CoA. Reaction R09279. No gene is listed for this step.
Step 11: 4-Hydroxybutyryl-CoA <=> Crotonoyl-CoA. Reaction R10782. No gene is listed for this step.
Step 12: Crotonoyl-CoA <=> (S)-3-Hydroxybutanoyl-CoA. (S)-3-Hydroxybutanoyl-CoA <=> Crotonoyl-CoA + H2O (R03026, EC 4.2.1.150, 4.2.1.17). Catalysed by short-chain-enoyl-CoA hydratase: K6T25_10875; enoyl-CoA hydratase / 3-hydroxyacyl-CoA dehydrogenase: K6T25_12190.
Step 13: (S)-3-Hydroxybutanoyl-CoA <=> Acetoacetyl-CoA. (S)-3-Hydroxybutanoyl-CoA + NAD+ <=> Acetoacetyl-CoA + NADH + H+ (R01975, EC 1.1.1.35). Catalysed by enoyl-CoA hydratase / 3-hydroxyacyl-CoA dehydrogenase: K6T25_12190.
Step 14: Acetoacetyl-CoA <=> Acetyl-CoA. 2 Acetyl-CoA <=> CoA + Acetoacetyl-CoA (R00238, EC 2.3.1.9). Catalysed by acetyl-CoA C-acetyltransferase: K6T25_03215, K6T25_13425, K6T25_14570, K6T25_14920.

## Glycolysis (Embden-Meyerhof pathway), glucose => pyruvate (module M00001, partly present)
Step 1: alpha-D-Glucose => alpha-D-Glucose 6-phosphate. ATP + alpha-D-Glucose <=> ADP + alpha-D-Glucose 6-phosphate (R01786, EC 2.7.1.2). Catalysed by glucokinase: K6T25_04320.
Step 2: alpha-D-Glucose 6-phosphate <=> D-Fructose 6-phosphate (R13199, EC 5.3.1.9). Catalysed by glucose-6-phosphate isomerase: K6T25_08455.
Step 3: D-Fructose 6-phosphate => D-Fructose 1,6-bisphosphate. Reaction R00756 or R05805. No gene is listed for this step.
Step 4: D-Fructose 1,6-bisphosphate <=> Glycerone phosphate + D-Glyceraldehyde 3-phosphate (R01068, EC 4.1.2.13). Catalysed by fructose-bisphosphate aldolase, class I: K6T25_11910; fructose-bisphosphate aldolase / 2-amino-3,7-dideoxy-D-threo-hept-6-ulosonate synthase: K6T25_02715.
Step 5: Glycerone phosphate <=> D-Glyceraldehyde 3-phosphate. Reaction R01015 (tpiA), as in step 1 of module M00002.
Step 6: D-Glyceraldehyde 3-phosphate <=> 3-Phospho-D-glyceroyl phosphate. Reaction R01061 (gap, K6T25_03305), as in step 2 of module M00002. Alternatively: Reaction R01063 (K6T25_03305), as in step 2 of module M00002.
Step 7: 3-Phospho-D-glyceroyl phosphate <=> 3-Phospho-D-glycerate. Reaction R01512 (K6T25_03295), as in step 3 of module M00002.
Step 8: 3-Phospho-D-glycerate <=> 2-Phospho-D-glycerate. Reaction R01518 (gpmI, K6T25_13735), as in step 4 of module M00002.
Step 9: 2-Phospho-D-glycerate <=> Phosphoenolpyruvate. Reaction R00658 (K6T25_14025), as in step 5 of module M00002.
Step 10: Phosphoenolpyruvate => Pyruvate. Reaction R00200 (pyk), as in step 6 of module M00002.

## Formaldehyde assimilation, serine pathway (module M00346, partly present)
Step 1: Glycine => L-Serine. 5,10-Methylenetetrahydrofolate + Glycine + H2O <=> Tetrahydrofolate + L-Serine (R00945, EC 2.1.2.1). Catalysed by glycine hydroxymethyltransferase: K6T25_14820.
Step 2: L-Serine => Hydroxypyruvate. L-Serine + Glyoxylate <=> Hydroxypyruvate + Glycine (R00588, EC 2.6.1.45). Catalysed by alanine-glyoxylate transaminase / serine-glyoxylate transaminase / serine-pyruvate transaminase: K6T25_11715.
Step 3: Hydroxypyruvate => D-Glycerate. Reaction R01388. No gene is listed for this step.
Step 4: D-Glycerate => 2-Phospho-D-glycerate. D-Glycerate + ATP <=> 2-Phospho-D-glycerate + ADP (R08572, EC 2.7.1.165). Catalysed by glycerate 2-kinase: K6T25_13095.
Step 5: 2-Phospho-D-glycerate <=> Phosphoenolpyruvate. Reaction R00658 (K6T25_14025), as in step 5 of module M00002.
Step 6: Phosphoenolpyruvate => Oxaloacetate. Reaction R00345 (ppc), as in step 3 of module M00374.
Step 7: Oxaloacetate <=> (S)-Malate. Reaction R00342 (K6T25_06590), as in step 10 of module M00009.
Step 8: (S)-Malate => L-Malyl-CoA. Reaction R01256. No gene is listed for this step.
Step 9: L-Malyl-CoA <=> Glyoxylate. Reaction R00473 (K6T25_15035), as in step 5 of module M00012.
Step 10: Glyoxylate => Glycine. Reaction R00588 (K6T25_11715), as in step 2 of module M00346.

## Pentose phosphate pathway, oxidative phase, glucose-6P => ribulose-5P (module M00006, partly present)
Step 1: beta-D-Glucose 6-phosphate => D-Glucono-1,5-lactone 6-phosphate. beta-D-Glucose 6-phosphate + NAD+ <=> D-Glucono-1,5-lactone 6-phosphate + NADH + H+ (R10907, EC 1.1.1.388). Catalysed by NAD+ dependent glucose-6-phosphate dehydrogenase: K6T25_03630.
Step 2: D-Glucono-1,5-lactone 6-phosphate => 6-Phospho-D-gluconate. Reaction R02035. No gene is listed for this step.
Step 3: 6-Phospho-D-gluconate => D-Ribulose 5-phosphate. 6-Phospho-D-gluconate + NADP+ <=> D-Ribulose 5-phosphate + CO2 + NADPH + H+ (R01528, EC 1.1.1.44). Catalysed by 6-phosphogluconate dehydrogenase: K6T25_07560. Alternatively: 6-Phospho-D-gluconate + NAD+ <=> D-Ribulose 5-phosphate + CO2 + NADH + H+ (R10221, EC 1.1.1.343). Catalysed by 6-phosphogluconate dehydrogenase: K6T25_07560.

## Serine biosynthesis, glycerate-3P => serine (module M00020, partly present)
Step 1: 3-Phospho-D-glycerate => 3-Phosphonooxypyruvate. 3-Phospho-D-glycerate + NAD+ <=> 3-Phosphonooxypyruvate + NADH + H+ (R01513, EC 1.1.1.95). Catalysed by D-3-phosphoglycerate dehydrogenase / 2-oxoglutarate reductase: K6T25_03680, serA (K6T25_06390).
Step 2: 3-Phosphonooxypyruvate => O-Phospho-L-serine. Reaction R04173. No gene is listed for this step.
Step 3: O-Phospho-L-serine => L-Serine. O-Phospho-L-serine + H2O <=> L-Serine + Orthophosphate (R00582, EC 3.1.3.3). Catalysed by phosphoserine phosphatase: serB (K6T25_06395).

## Further reactions
- Acetyl-CoA => Malonyl-CoA. ATP + Acetyl-CoA + HCO3- <=> ADP + Orthophosphate + Malonyl-CoA (R00742, EC 6.4.1.2). Catalysed by acetyl-CoA/propionyl-CoA/long-chain acyl-CoA carboxylase, biotin carboxylase, biotin carboxyl carrier protein: K6T25_00100; acetyl-CoA/propionyl-CoA carboxylase carboxyl transferase subunit: K6T25_00090; acetyl-CoA/propionyl-CoA carboxylase, PccX subunit: K6T25_00095.
- (R)-3-Hydroxybutanoyl-CoA <=> Crotonoyl-CoA. (R)-3-Hydroxybutanoyl-CoA <=> Crotonoyl-CoA + H2O (R03027, EC 4.2.1.55). Catalysed by 3-hydroxybutyryl-CoA dehydratase: K6T25_12520.
- (2S)-Ethylmalonyl-CoA <=> (2R)-Ethylmalonyl-CoA (R09979, EC 5.1.99.1). Catalysed by methylmalonyl-CoA/ethylmalonyl-CoA epimerase: mce.
- D-Fructose 1,6-bisphosphate => D-Fructose 6-phosphate. D-Fructose 1,6-bisphosphate + H2O <=> D-Fructose 6-phosphate + Orthophosphate (R00762, EC 3.1.3.11). Catalysed by fructose-1,6-bisphosphatase I: K6T25_11915.
- D-Erythrose 4-phosphate + Glycerone phosphate => Sedoheptulose 1,7-bisphosphate. Sedoheptulose 1,7-bisphosphate <=> Glycerone phosphate + D-Erythrose 4-phosphate (R01829, EC 4.1.2.13). Catalysed by fructose-bisphosphate aldolase, class I: K6T25_11910.
- D-Ribose 5-phosphate <=> D-Ribulose 5-phosphate (R01056, EC 5.3.1.6). Catalysed by ribose 5-phosphate isomerase A: rpiA (K6T25_06240).
- Glyoxylate + L-Glutamate => 2-Oxoglutarate + Glycine. Glycine + 2-Oxoglutarate <=> Glyoxylate + L-Glutamate (R00372, EC 2.6.1.44). Catalysed by alanine-glyoxylate transaminase / serine-glyoxylate transaminase / serine-pyruvate transaminase: K6T25_11715.
- Glyoxylate => Glycine. L-Alanine + Glyoxylate <=> Pyruvate + Glycine (R00369, EC 2.6.1.44). Catalysed by alanine-glyoxylate transaminase / serine-glyoxylate transaminase / serine-pyruvate transaminase: K6T25_11715.
- 5-Formyl-5,6,7,8-tetrahydromethanopterin <=> 5,10-Methenyltetrahydromethanopterin. 5,10-Methenyltetrahydromethanopterin + H2O <=> 5-Formyl-5,6,7,8-tetrahydromethanopterin + H+ (R03464, EC 3.5.4.27). Catalysed by methenyltetrahydromethanopterin cyclohydrolase: mch (K6T25_02130).
- 5,10-Methylenetetrahydromethanopterin => 5-Methyl-5,6,7,8-tetrahydromethanopterin. 5,10-Methylenetetrahydromethanopterin + Reduced coenzyme F420 <=> 5-Methyl-5,6,7,8-tetrahydromethanopterin + Coenzyme F420 (R04464, EC 1.5.98.2). Catalysed by 5,10-methylenetetrahydromethanopterin reductase: K6T25_08045.
- Coenzyme M 7-mercaptoheptanoylthreonine-phosphate heterodisulfide => Coenzyme B + Coenzyme M. Coenzyme B + Coenzyme M + 2 Reduced ferredoxin + 2 CO2 + 2 H+ <=> Coenzyme M 7-mercaptoheptanoylthreonine-phosphate heterodisulfide + 2 Oxidized ferredoxin + 2 Formate (R11944, EC 1.8.98.6). Catalysed by formate dehydrogenase (coenzyme F420) alpha subunit: fdhF (K6T25_13375).
- Acetate => Acetyl-CoA. ATP + Acetate + CoA <=> AMP + Diphosphate + Acetyl-CoA (R00235, EC 6.2.1.1). Catalysed by acetyl-CoA synthetase: acs (K6T25_05580), K6T25_09985, K6T25_13880.
- 10-Formyltetrahydrofolate => 5,10-Methenyltetrahydrofolate. 5,10-Methenyltetrahydrofolate + H2O <=> 10-Formyltetrahydrofolate + H+ (R01655, EC 3.5.4.9). Catalysed by methylenetetrahydrofolate dehydrogenase (NADP+) / methenyltetrahydrofolate cyclohydrolase: K6T25_14825.
- 5,10-Methenyltetrahydrofolate => 5,10-Methylenetetrahydrofolate. 5,10-Methylenetetrahydrofolate + NADP+ <=> 5,10-Methenyltetrahydrofolate + NADPH (R01220, EC 1.5.1.5). Catalysed by methylenetetrahydrofolate dehydrogenase (NADP+) / methenyltetrahydrofolate cyclohydrolase: K6T25_14825.
- 3-Oxopropanoate => Acetyl-CoA. 3-Oxopropanoate + CoA + NAD+ <=> Acetyl-CoA + CO2 + NADH + H+ (R00705, EC 1.2.1.18, 1.2.1.27). Catalysed by malonate-semialdehyde dehydrogenase (acetylating) / methylmalonate-semialdehyde dehydrogenase: K6T25_13960.
- 3-Oxopropanoate => Acetyl-CoA. 3-Oxopropanoate + CoA + NADP+ <=> Acetyl-CoA + CO2 + NADPH + H+ (R00706, EC 1.2.1.18). Catalysed by malonate-semialdehyde dehydrogenase (acetylating) / methylmalonate-semialdehyde dehydrogenase: K6T25_13960.
- (S)-Malate <=> Pyruvate + CO2. (S)-Malate + NADP+ <=> Pyruvate + CO2 + NADPH + H+ (R00216, EC 1.1.1.40). Catalysed by malate dehydrogenase (oxaloacetate-decarboxylating)(NADP+): K6T25_01215.
- O-Acetyl-L-serine + Hydrogen sulfide => L-Cysteine. O-Acetyl-L-serine + Hydrogen sulfide <=> L-Cysteine + Acetate (R00897, EC 2.5.1.47). Catalysed by cysteine synthase: K6T25_11635.
- D-Ribose 5-phosphate <=> 5-Phospho-alpha-D-ribose 1-diphosphate. ATP + D-Ribose 5-phosphate <=> AMP + 5-Phospho-alpha-D-ribose 1-diphosphate (R01049, EC 2.7.6.1). Catalysed by ribose-phosphate pyrophosphokinase: prs (K6T25_05845).
- 2-Oxoglutarate <=> L-Glutamate. L-Glutamate + NADP+ + H2O <=> 2-Oxoglutarate + Ammonia + NADPH + H+ (R00248, EC 1.4.1.3). Catalysed by glutamate dehydrogenase (NAD(P)+): K6T25_11955, K6T25_11960.
- D-Glyceraldehyde => D-Glycerate. D-Glyceraldehyde + H2O + Oxidized ferredoxin <=> D-Glycerate + H+ + Reduced ferredoxin (R08571, EC 1.2.7.5). Catalysed by aldehyde:ferredoxin oxidoreductase: K6T25_06855, K6T25_08715, K6T25_08880, K6T25_14355.
- Pyruvate => Acetyl-CoA. Pyruvate + CoA + NAD+ <=> Acetyl-CoA + CO2 + NADH + H+ (R00209, EC 1.2.1.104). Catalysed by pyruvate dehydrogenase E1 component subunit alpha: K6T25_03700, pdhA (K6T25_07480), K6T25_09295; pyruvate dehydrogenase E1 component subunit beta: K6T25_07485; dihydrolipoyl dehydrogenase: lpdA; pyruvate dehydrogenase E2 component (dihydrolipoyllysine-residue acetyltransferase): K6T25_07490.
- (S)-3-Hydroxybutanoyl-CoA <=> Acetoacetyl-CoA. (S)-3-Hydroxybutanoyl-CoA + NADP+ <=> Acetoacetyl-CoA + NADPH + H+ (R01976, EC 1.1.1.157). Catalysed by 3-hydroxybutyryl-CoA dehydrogenase: K6T25_11155, K6T25_11900.
- 2-Oxoglutarate => Succinyl-CoA. 2-Oxoglutarate + CoA + NAD+ <=> Succinyl-CoA + CO2 + NADH + H+ (R08549, EC 1.2.1.105). Catalysed by dihydrolipoyl dehydrogenase: lpdA.
- alpha-D-Glucose 6-phosphate <=> beta-D-Fructose 6-phosphate (R02740, EC 5.3.1.9). Catalysed by glucose-6-phosphate isomerase: K6T25_08455.
- L-Serine => Ammonia + Pyruvate. L-Serine <=> Pyruvate + Ammonia (R00220, EC 4.3.1.19). Catalysed by threonine dehydratase: ilvA (K6T25_04565), ilvA (K6T25_07495).
- Formate => CO2. Formate + NAD+ <=> H+ + CO2 + NADH (R00519, EC 1.17.1.9). Catalysed by formate dehydrogenase major subunit: fdhF (K6T25_04855), K6T25_08780; formate dehydrogenase iron-sulfur subunit: K6T25_08785.
- Formate => CO2. Formate + Coenzyme F420 <=> CO2 + Reduced coenzyme F420 (R10797, EC 1.17.98.3). Catalysed by formate dehydrogenase (coenzyme F420) alpha subunit: fdhF.

## Other genes on the map
- K6T25_00770: glucose 1-dehydrogenase [K22969; EC 1.1.1.47]

## Modules complete in this genome
- Citrate cycle, first carbon oxidation, oxaloacetate => 2-oxoglutarate (M00010)
- Citrate cycle, second carbon oxidation, 2-oxoglutarate => oxaloacetate (M00011)
- Glyoxylate cycle (M00012)
- Glycolysis, core module involving three-carbon compounds (M00002)
- PRPP biosynthesis, ribose-5P => PRPP (M00005)
- Citrate cycle (TCA cycle, Krebs cycle) (M00009)
- Propanoyl-CoA metabolism, propanoyl-CoA => succinyl-CoA (M00741)
- Glycine cleavage system (M00621)
- CAM (Crassulacean acid metabolism), dark (M00168)
- Pyruvate oxidation, pyruvate => acetyl-CoA (M00307)
- Semi-phosphorylative Entner-Doudoroff pathway, gluconate => glycerate-3P (M00308)
